Lahtvee2016 - Automatically generated model for S. cerevisiae - osmo600_2 (BioModels MODEL1511100016): Phospholipid biosynthesis
Organism: Saccharomyces cerevisiae
18 reactions.

1. Choline kinase, EC 2.7.1.32
   ATP + choline => ADP + choline phosphate  (cytosol)

2. Choline-phosphate cytidylyltransferase, EC 2.7.7.15
   choline phosphate + CTP => CDP-choline + diphosphate  (cytosol)

3. Cholinephosphotransferase 1, EC 2.7.8.2
   CDP-choline + diglycerides => CMP + phosphatidylcholines  (cytosol)

4. Inositol-3-phosphate synthase, EC 5.5.1.4
   alpha-D-glucose 6-phosphate => 1D-myo-inositol 3-phosphate  (cytosol)

5. Inositol monophosphatase 1, EC 3.1.3.25
   1D-myo-inositol 3-phosphate + H2O => myo-inositol + phosphate  (cytosol)

6. CDP-diacylglycerol--inositol 3-phosphatidyltransferase, EC 2.7.8.11
   myo-inositol + CDP-diacylglycerol => CMP + 1-phosphatidyl-1D-myo-inositols  (cytosol)

7. Phosphatidylinositol 4-kinase STT4, EC 2.7.1.67
   ATP + 1-phosphatidyl-1D-myo-inositols => ADP + 1-phosphatidyl-1D-myo-inositol 4-phosphates  (cytosol)

8. Inositol-1,4,5-trisphosphate 5-phosphatase 3, EC 3.1.3.36
   H2O + 1-phosphatidyl-1D-myo-inositol 4-phosphates => phosphate + 1-phosphatidyl-1D-myo-inositols  (cytosol)

9. Probable phosphatidylinositol-4-phosphate 5-kinase MSS4, EC 2.7.1.68
   ATP + 1-phosphatidyl-1D-myo-inositol 4-phosphates => ADP + 1-phosphatidyl-1D-myo-inositol 4,5-bisphosphates  (cytosol)

10. Probable 1-acyl-sn-glycerol-3-phosphate acyltransferase, EC 2.3.1.51
   acyl-sn-glycerol 3-phosphates + acyl CoAs => CoA + phosphatidate  (cytosol)

11. Phosphatidate cytidylyltransferase, EC 2.7.7.41
   CTP + phosphatidate <=> diphosphate + CDP-diacylglycerol  (cytosol)

12. CDP-diacylglycerol--serine O-phosphatidyltransferase, EC 2.7.8.8
   L-serine + CDP-diacylglycerol <=> CMP + phosphatidylserine  (cytosol)

13. Phosphatidylserine decarboxylase proenzyme 2, EC 4.1.1.65
   phosphatidylserine => CO2 + phosphatidylethanolamines  (cytosol)

14. Phosphatidylethanolamine N-methyltransferase, EC 2.1.1.17
   S-adenosyl-L-methionine + phosphatidylethanolamines => S-adenosyl-L-homocysteine + phosphatidyl-N-methylethanolamine  (cytosol)

15. Methylene-fatty-acyl-phospholipid synthase, EC 2.1.1.16
   S-adenosyl-L-methionine + phosphatidyl-N-methylethanolamine => S-adenosyl-L-homocysteine + phosphatidyl-N-dimethylethanolamine  (cytosol)

16. Methylene-fatty-acyl-phospholipid synthase, EC 2.1.1.16
   S-adenosyl-L-methionine + phosphatidyl-N-dimethylethanolamine => S-adenosyl-L-homocysteine + phosphatidylcholines  (cytosol)

17. Choline/ethanolaminephosphotransferase 1, EC 2.7.8.1
   CDP-ethanolamine + diglycerides <=> CMP + phosphatidylethanolamines  (cytosol)

18. Diacylglycerol pyrophosphate phosphatase 1, EC 3.1.3.-
   H2O + phosphatidate => phosphate + diglycerides  (cytosol)